# Cardiolipin Biosynthesis CL(14:1(9Z)/16:0/18:2(9Z,12Z)/18:3(9Z,12Z,15Z)) (SMP0097265, PW098288)

Organism: Drosophila melanogaster
Category: Metabolite Pathway / Metabolic

## Steps
1. NADH + Dihydroxyacetone phosphate + Hydrogen Ion => NAD + Glycerol 3-phosphate; enzyme: Glycerol-3-phosphate dehydrogenase [NAD(+)], cytoplasmic (Gpdh)
2. Myristoleoyl-CoA + Glycerol 3-phosphate => Coenzyme A + LPA(14:1(9Z)/0:0); enzyme: BcDNA.GH07066 (mino)
3. Palmityl-CoA + LPA(14:1(9Z)/0:0) => Coenzyme A + PA(14:1(9Z)/16:0); enzyme: 1-acyl-sn-glycerol-3-phosphate acyltransferase (Agpat1)
4. Transport: PA(14:1(9Z)/16:0) [Mitochondrial Outer Membrane] => PA(14:1(9Z)/16:0) [Mitochondrial Inner Membrane]
5. Cytidine triphosphate + PA(14:1(9Z)/16:0) => Pyrophosphate + CDP-DG(14:1(9Z)/16:0); enzyme: Phosphatidate cytidylyltransferase (CdsA-RA); EC 2.7.7.41
6. CDP-DG(14:1(9Z)/16:0) + Glycerol 3-phosphate => Cytidine monophosphate + PGP(14:1(9Z)/16:0); enzyme: CDP-diacylglycerol--glycerol-3-phosphate 3-phosphatidyltransferase (PL D); EC 2.7.8.5
7. Water + PGP(14:1(9Z)/16:0) => PG(14:1(9Z)/16:0) + Phosphate; enzyme: Phosphatidylglycerophosphatase and protein-tyrosine phosphatase 1 (PTPMT1)
8. CDP-DG(18:2(9Z,12Z)/18:3(9Z,12Z,15Z)) + PG(14:1(9Z)/16:0) => Cytidine monophosphate + CL(14:1(9Z)/16:0/18:2(9Z,12Z)/18:3(9Z,12Z,15Z)); enzyme: Probable cardiolipin synthase (CMP-forming) (CLS)

## Linked pathways
Glycolysis via Dihydroxyacetone phosphate

## Proteins
Phosphatidate cytidylyltransferase (CdsA-RA, B6IDT4); BcDNA.GH07066 (mino, Q9Y137); 1-acyl-sn-glycerol-3-phosphate acyltransferase (Agpat1, Q9VYJ4); Glycerol-3-phosphate dehydrogenase [NAD(+)], cytoplasmic (Gpdh, Q9VML0); CDP-diacylglycerol--glycerol-3-phosphate 3-phosphatidyltransferase (PL D, Q9VE36); Phosphatidylglycerophosphatase and protein-tyrosine phosphatase 1 (PTPMT1, Q9VCI6); Probable cardiolipin synthase (CMP-forming) (CLS, Q9VBN4)

## Metabolites
CDP-DG(14:1(9Z)/16:0); CDP-DG(18:2(9Z,12Z)/18:3(9Z,12Z,15Z)); CL(14:1(9Z)/16:0/18:2(9Z,12Z)/18:3(9Z,12Z,15Z)); Coenzyme A; Cytidine monophosphate; Cytidine triphosphate; Dihydroxyacetone phosphate; Glycerol 3-phosphate; Hydrogen Ion; LPA(14:1(9Z)/0:0); Myristoleoyl-CoA; NAD; NADH; PA(14:1(9Z)/16:0); PG(14:1(9Z)/16:0); PGP(14:1(9Z)/16:0); Palmityl-CoA; Phosphate; Pyrophosphate; Water

## Description
Cardiolipin (CL) is an important component of the inner mitochondrial membrane where it constitutes about 20% of the total lipid composition. It is essential for the optimal function of numerous enzymes that are involved in mitochondrial energy metabolism (Wikipedia). Cardiolipin biosynthesis occurs mainly in the mitochondria, but there also exists an alternative synthesis route for CDP-diacylglycerol that takes place in the endoplasmic reticulum. This second route may supplement this pathway. All membrane-localized enzymes are coloured dark green in the image. First, dihydroxyacetone phosphate (or glycerone phosphate) from glycolysis is used by the cytosolic enzyme glycerol-3-phosphate dehydrogenase [NAD(+)] to synthesize sn-glycerol 3-phosphate. Second, the mitochondrial outer membrane enzyme glycerol-3-phosphate acyltransferase esterifies an acyl-group to the sn-1 position of sn-glycerol 3-phosphate to form 1-acyl-sn-glycerol 3-phosphate (lysophosphatidic acid or LPA). Third, the enzyme 1-acyl-sn-glycerol-3-phosphate acyltransferase converts LPA into phosphatidic acid (PA or 1,2-diacyl-sn-glycerol 3-phosphate) by esterifying an acyl-group to the sn-2 position of the glycerol backbone. PA is then transferred to the inner mitochondrial membrane to continue cardiolipin synthesis. Fourth, magnesium-dependent phosphatidate cytidylyltransferase catalyzes the conversion of PA into CDP-diacylglycerol. Fifth, CDP-diacylglycerol--glycerol-3-phosphate 3-phosphatidyltransferase synthesizes phosphatidylglycerophosphate (PGP). Sixth, phosphatidylglycerophosphatase and protein-tyrosine phosphatase dephosphorylates PGP to form phosphatidylglycerol (PG). Last, cardiolipin synthase catalyzes the synthesis of cardiolipin by transferring a phosphatidyl group from a second CDP-diacylglycerol to PG. It requires a divalent metal cation cofactor.

## References
PMID 21676256, PMID 22409430, PMID 21985965, PMID 10731132, PMID 12537568, PMID 12537572